Oryza_sativa_SEED_model (rtsantos3/RiceMM): Biotin metabolism
Organism: Oryza sativa
3 reactions and 3 genes.
The model file names no subsystems; reactions are grouped by the subsystem or pathway that their identifiers have in BiGG, VMH, KEGG or MetaCyc, so a group may be only a fragment of its pathway.

- L-Alanine + H+ + Pimeloyl-CoA → CoA + CO2 + 8-Amino-7-oxononanoate in the cytosol_0. 6 Carboxyhexanoyl CoA L alanine C carboxyhexanoyltransferase decarboxylating (EC 2.3.1.47), encoded by LOC_Os01g53450.1 or LOC_Os10g41150.1.
- S-Adenosyl-L-methionine + 8-Amino-7-oxononanoate ⇌ 7-8-Diaminononanoate + S-Adenosyl-4-methylthio-2-oxobutanoate in the mitochondria_0. S-Adenosyl-L-methionine:8-amino-7-oxononanoate aminotransferase (EC 2.6.1.62), encoded by LOC_Os08g14770.1.
- ATP + CO2 + 7-8-Diaminononanoate → ADP + Phosphate + 3 H+ + Dethiobiotin in the mitochondria_0. 7,8-Diaminononanoate:carbon-dioxide cyclo-ligase (EC 6.3.3.3), encoded by LOC_Os08g14770.1.

Genes: LOC_Os08g14770.1, LOC_Os01g53450.1, LOC_Os10g41150.1